bin.2 (chinnyy/Gapseq_sponge_MAGs): (5Z)-dodecenoate biosynthesis II
Organism: an organism or community that the file does not name
44 reactions and 3 genes.
The model file names no subsystems; reactions are grouped by the subsystem or pathway that their identifiers have in BiGG, VMH, KEGG or MetaCyc, so a group may be only a fragment of its pathway.

1. Butyryl-[acyl-carrier protein]:malonyl-CoA C-acyltransferase(decarboxylating, oxoacyl- and enoyl-reducing) (rxn05322_c0), EC 1.3.1.9
   H+ + NADH + But-2-enoyl-[acyl-carrier protein] -> NAD + Butyryl-ACP  (cytosol)
   Genes: contig_16_231438_232364

2. butyryl-[acyl-carrier protein]:malonyl-[acyl-carrier-protein] C-acyltransferase (decarboxylating) (rxn05346_c0), EC 2.3.1.179, 2.3.1.41
   H+ + Butyryl-ACP + Malonyl-acyl-carrierprotein- -> CO2 + 3-Oxohexanoyl-[acp] + ACP  (cytosol)
   Genes: contig_16_1865657_1864572

3. (3R)-3-Hydroxyhexanoyl-[acyl-carrier-protein]:NADP+ oxidoreductase (rxn05337_c0), EC 1.1.1.100
   NADP + D-3-Hydroxyhexanoyl-[acp] <-> H+ + NADPH + 3-Oxohexanoyl-[acp]  (cytosol)
   Genes: contig_16_1866561_1865902

4. Tetradecanoyl-[acyl-carrier protein]:malonyl-CoA C-acyltransferase(decarboxylating, oxoacyl- and enoyl-reducing) (rxn05323_c0), EC 1.3.1.9
   H+ + NADH + (2E)-Tetradecenoyl-[acp] -> NAD + Myristoyl-ACP  (cytosol)
   Genes: contig_16_231438_232364

5. Tetradecanoyl-[acyl-carrier protein]:malonyl-[acyl-carrier-protein] C-acyltransferase (decarboxylating) (rxn05344_c0), EC 2.3.1.179, 2.3.1.41
   H+ + Myristoyl-ACP + Malonyl-acyl-carrierprotein- -> CO2 + 3-oxohexadecanoyl-acp + ACP  (cytosol)
   Genes: contig_16_1865657_1864572

6. (3R)-3-Hydroxypalmitoyl-[acyl-carrier-protein]:NADP+ oxidoreductase (rxn05336_c0), EC 1.1.1.100
   NADP + R-3-hydroxypalmitoyl-acyl-carrierprotein- <-> H+ + NADPH + 3-oxohexadecanoyl-acp  (cytosol)
   Genes: contig_16_1866561_1865902

7. Dodecanoyl-[acyl-carrier protein]:malonyl-CoA C-acyltransferase(decarboxylating, oxoacyl- and enoyl-reducing) (rxn05324_c0), EC 1.3.1.9
   H+ + NADH + (2E)-Dodecenoyl-[acp] -> NAD + Dodecanoyl-ACP  (cytosol)
   Genes: contig_16_231438_232364

8. dodecanoyl-[acyl-carrier-protein]:malonyl-[acyl-carrier-protein] C-acyltransferase (decarboxylating) (rxn05345_c0), EC 2.3.1.179, 2.3.1.41
   H+ + Dodecanoyl-ACP + Malonyl-acyl-carrierprotein- -> CO2 + 3-oxotetradecanoyl-acp + ACP  (cytosol)
   Genes: contig_16_1865657_1864572

9. (3R)-3-Hydroxytetradecanoyl-[acyl-carrier-protein]:NADP+ oxidoreductase (rxn05342_c0), EC 1.1.1.100
   NADP + HMA <-> H+ + NADPH + 3-oxotetradecanoyl-acp  (cytosol)
   Genes: contig_16_1866561_1865902

10. Octanoyl-[acyl-carrier protein]:malonyl-CoA C-acyltransferase(decarboxylating, oxoacyl- and enoyl-reducing) (rxn05325_c0), EC 1.3.1.9
   H+ + NADH + (2E)-Octenoyl-[acp] -> NAD + Octanoyl-ACP  (cytosol)
   Genes: contig_16_231438_232364

11. Octanoyl-[acyl-carrier protein]:malonyl-[acyl-carrier-protein] C-acyltransferase (decarboxylating) (rxn05343_c0), EC 2.3.1.179, 2.3.1.41
   H+ + Octanoyl-ACP + Malonyl-acyl-carrierprotein- -> CO2 + 3-oxodecanoyl-acp + ACP  (cytosol)
   Genes: contig_16_1865657_1864572

12. (3R)-3-Hydroxydecanoyl-[acyl-carrier-protein]:NADP+ oxidoreductase (rxn05338_c0), EC 1.1.1.100
   H+ + NADPH + 3-oxodecanoyl-acp -> NADP + (R)-3-Hydroxydecanoyl-[acyl-carrier protein]  (cytosol)
   Genes: contig_16_1866561_1865902

13. Hexanoyl-[acyl-carrier protein]:malonyl-CoA C-acyltransferase(decarboxylating, oxoacyl- and enoyl-reducing) (rxn05326_c0), EC 1.3.1.9
   H+ + NADH + (2E)-Hexenoyl-[acp] -> NAD + Hexanoyl-ACP  (cytosol)
   Genes: contig_16_231438_232364

14. hexanoyl-[acyl-carrier protein]:malonyl-[acyl-carrier-protein] C-acyltransferase (decarboxylating) (rxn05350_c0), EC 2.3.1.179, 2.3.1.41
   H+ + Hexanoyl-ACP + Malonyl-acyl-carrierprotein- -> CO2 + 3-oxooctanoyl-acp + ACP  (cytosol)
   Genes: contig_16_1865657_1864572

15. (3R)-3-Hydroxyoctanoyl-[acyl-carrier-protein]:NADP+ oxidoreductase (rxn05341_c0), EC 1.1.1.100
   NADP + (R)-3-Hydroxyoctanoyl-[acyl-carrier protein] <-> H+ + NADPH + 3-oxooctanoyl-acp  (cytosol)
   Genes: contig_16_1866561_1865902

16. Decanoyl-[acyl-carrier protein]:malonyl-CoA C-acyltransferase(decarboxylating, oxoacyl- and enoyl-reducing) (rxn05327_c0), EC 1.3.1.9
   H+ + NADH + (2E)-Decenoyl-[acp] -> NAD + Decanoyl-ACP  (cytosol)
   Genes: contig_16_231438_232364

17. Decanoyl-[acyl-carrier protein]:malonyl-[acyl-carrier-protein] C-acyltransferase (decarboxylating) (rxn05348_c0), EC 2.3.1.179, 2.3.1.41
   H+ + Decanoyl-ACP + Malonyl-acyl-carrierprotein- -> CO2 + 3-oxododecanoyl-acp + ACP  (cytosol)
   Genes: contig_16_1865657_1864572

18. (3R)-3-Hydroxydodecanoyl-[acyl-carrier-protein]:NADP+ oxidoreductase (rxn05340_c0), EC 1.1.1.100
   NADP + D-3-Hydroxydodecanoyl-[acp] <-> H+ + NADPH + 3-oxododecanoyl-acp  (cytosol)
   Genes: contig_16_1866561_1865902

19. Hexadecanoyl-[acyl-carrier protein]:malonyl-CoA C-acyltransferase(decarboxylating, oxoacyl- and enoyl-reducing) (rxn05328_c0), EC 1.3.1.9
   H+ + NADH + (2E)-Hexadecenoyl-[acp] -> NAD + hexadecanoyl-acp  (cytosol)
   Genes: contig_16_231438_232364

20. (3R)-3-Hydroxybutanoyl-[acyl-carrier protein]:NADP+ oxidoreductase (rxn05339_c0), EC 1.1.1.100
   NADP + (R)-3-Hydroxybutanoyl-[acyl-carrier protein] <-> H+ + NADPH + Acetoacetyl-ACP  (cytosol)
   Genes: contig_16_1866561_1865902

21. acyl-[acyl-carrier-protein]:NAD+ oxidoreductase (rxn05994_c0), EC 1.3.1.9
   H+ + NADH + trans-2,3-Dehydroacyl-[acyl-carrier protein] -> NAD + Acyl-[acyl-carrier protein]  (cytosol)
   Genes: contig_16_231438_232364

22. rxn07579 (rxn07579_c0), EC 1.3.1.9
   H+ + NADH + (2E)-Octadecenoyl-[acp] -> NAD + Stearoyl-[acyl-carrier protein]  (cytosol)
   Genes: contig_16_231438_232364

23. 3-oxoacyl-[acyl-carrier-protein] synthase (n-C12:1) (rxn07997_c0), EC 2.3.1.179, 2.3.1.41
   H+ + Malonyl-acyl-carrierprotein- + cis-dec-3-enoyl-[acyl-carrier protein] -> CO2 + ACP + 3-oxo-cis-dodec-5-enoyl-[acyl-carrier protein]  (cytosol)
   Genes: contig_16_1865657_1864572

24. 3-oxoacyl-[acyl-carrier-protein] reductase (n-C12:1) (rxn07987_c0), EC 1.1.1.100
   H+ + NADPH + 3-oxo-cis-dodec-5-enoyl-[acyl-carrier protein] <-> NADP + (R)-3-hydroxy-cis-dodec-5-enoyl-[acyl-carrier protein]  (cytosol)
   Genes: contig_16_1866561_1865902

25. enoyl-[acyl-carrier-protein] reductase (NADH) (n-C12:1) (rxn08386_c0), EC 1.3.1.9
   H+ + NADH + trans-3-cis-5-dodecenoyl-[acyl-carrier protein] <-> NAD + cis-dodec-5-enoyl-[acyl-carrier protein]  (cytosol)
   Genes: contig_16_231438_232364

26. 3-oxoacyl-[acyl-carrier-protein] synthase (n-C14:1) (rxn07998_c0), EC 2.3.1.179, 2.3.1.41
   H+ + Malonyl-acyl-carrierprotein- + cis-dodec-5-enoyl-[acyl-carrier protein] -> CO2 + ACP + 3-oxo-cis-myristol-7-eoyl-[acyl-carrier protein]  (cytosol)
   Genes: contig_16_1865657_1864572

27. 3-oxoacyl-[acyl-carrier-protein] reductase (n-C14:1) (rxn07989_c0), EC 1.1.1.100
   H+ + NADPH + 3-oxo-cis-myristol-7-eoyl-[acyl-carrier protein] <-> NADP + (R)-3-hydroxy-cis-myristol-7-eoyl-[acyl-carrier protein]  (cytosol)
   Genes: contig_16_1866561_1865902

28. enoyl-[acyl-carrier-protein] reductase (NADH) (n-C14:1) (rxn08390_c0), EC 1.3.1.9
   H+ + NADH + trans-3-cis-7-myristoleoyl-[acyl-carrier protein] <-> NAD + Tetradecenoyl-ACP  (cytosol)
   Genes: contig_16_231438_232364

29. 3-oxoacyl-[acyl-carrier-protein] synthase (n-C16:1) (rxn08000_c0), EC 2.3.1.179, 2.3.1.41
   H+ + Malonyl-acyl-carrierprotein- + Tetradecenoyl-ACP -> CO2 + ACP + 3-oxo-cis-palm-9-eoyl-[acyl-carrier protein]  (cytosol)
   Genes: contig_16_1865657_1864572

30. 3-oxoacyl-[acyl-carrier-protein] reductase (n-C16:1) (rxn07991_c0), EC 1.1.1.100
   H+ + NADPH + 3-oxo-cis-palm-9-eoyl-[acyl-carrier protein] <-> NADP + (R)-3-hydroxy-cis-palm-9-eoyl-[acyl-carrier protein]  (cytosol)
   Genes: contig_16_1866561_1865902

31. trans hexadecenoyl-[acp] reductase (rxn08392_c0), EC 1.3.1.9
   H+ + NADH + (2E)-Hexadecenoyl-[acp] -> NAD + Palmitoyl-ACP  (cytosol)
   Genes: contig_16_231438_232364

32. 3-oxoacyl-[acyl-carrier-protein] synthase (n-C18:0) (rxn08001_c0), EC 2.3.1.179, 2.3.1.41
   H+ + Malonyl-acyl-carrierprotein- + Palmitoyl-ACP -> CO2 + ACP + 3-Oxooctadecanoyl-[acyl-carrier protein]  (cytosol)
   Genes: contig_16_1865657_1864572

33. 3-oxoacyl-[acyl-carrier-protein] reductase (n-C18:0) (rxn07992_c0), EC 1.1.1.100
   H+ + NADPH + 3-Oxooctadecanoyl-[acyl-carrier protein] <-> NADP + R-3-Hydroxyoctadecanoyl-acyl-carrierprotein-  (cytosol)
   Genes: contig_16_1866561_1865902

34. enoyl-[acyl-carrier-protein] reductase (NADH) (n-C16:1) (rxn08394_c0), EC 1.3.1.9
   H+ + NADH + trans-3-cis-9-palmitoleoyl-[acyl-carrier protein] <-> NAD + Hexadecenoyl-ACP  (cytosol)
   Genes: contig_16_231438_232364

35. 3-oxoacyl-[acyl-carrier-protein] synthase (n-C18:1) (rxn08002_c0), EC 2.3.1.179, 2.3.1.41
   H+ + Malonyl-acyl-carrierprotein- + Hexadecenoyl-ACP -> CO2 + ACP + 3-oxo-cis-vacc-11-enoyl-[acyl-carrier protein]  (cytosol)
   Genes: contig_16_1865657_1864572

36. 3-oxoacyl-[acyl-carrier-protein] reductase (n-C18:1) (rxn07993_c0), EC 1.1.1.100
   H+ + NADPH + 3-oxo-cis-vacc-11-enoyl-[acyl-carrier protein] <-> NADP + (R)-3-hydroxy-cis-vacc-11-enoyl-[acyl-carrier protein]  (cytosol)
   Genes: contig_16_1866561_1865902

37. enoyl-[acyl-carrier-protein] reductase (NADH) (n-C18:1) (rxn08398_c0), EC 1.3.1.9
   H+ + NADH + trans-3-cis-11-vacceoyl-[acyl-carrier protein] <-> NAD + Octadecenoyl-ACP  (cytosol)
   Genes: contig_16_231438_232364

38. b-ketoacyl synthetase (Iso-C14:0) (rxn13667_c0), EC 2.3.1.179, 2.3.1.41
   12 H+ + 8 NADPH + 4 Malonyl-acyl-carrierprotein- + Iso-C6:0 ACP -> 4 CO2 + 8 NADP + 4 H2O + 4 ACP + Iso-C14:0 ACP  (cytosol)
   Genes: contig_16_1865657_1864572

39. b-ketoacyl synthetase (Iso-C15:0) (rxn13668_c0), EC 2.3.1.179, 2.3.1.41
   12 H+ + 8 NADPH + 4 Malonyl-acyl-carrierprotein- + Iso-C7:0 ACP -> 4 CO2 + 8 NADP + 4 H2O + 4 ACP + iso-C15:0 ACP  (cytosol)
   Genes: contig_16_1865657_1864572

40. b-ketoacyl synthetase (C15:0) (rxn13669_c0), EC 2.3.1.179, 2.3.1.41
   15 H+ + 10 NADPH + 5 Malonyl-acyl-carrierprotein- + Fatty Acid (n-C5:0 ACP) -> 5 CO2 + 10 NADP + 5 H2O + 5 ACP + pentadecanoyl-ACP (n-C15:0ACP)  (cytosol)
   Genes: contig_16_1865657_1864572

41. b-ketoacyl synthetase (Iso-C16:0) (rxn13671_c0), EC 2.3.1.179, 2.3.1.41
   15 H+ + 10 NADPH + 5 Malonyl-acyl-carrierprotein- + Iso-C6:0 ACP -> 5 CO2 + 10 NADP + 5 H2O + 5 ACP + Iso-C16:0 ACP  (cytosol)
   Genes: contig_16_1865657_1864572

42. b-ketoacyl synthetase (C17:0) (rxn13673_c0), EC 2.3.1.179, 2.3.1.41
   18 H+ + 12 NADPH + 6 Malonyl-acyl-carrierprotein- + Fatty Acid (n-C5:0 ACP) -> 6 CO2 + 12 NADP + 6 H2O + 6 ACP + heptadecanoyl-ACP (n-C17:0ACP)  (cytosol)
   Genes: contig_16_1865657_1864572

43. MALONYL-ACPDECARBOX-RXN (rxn27984_c0), EC 2.3.1.179, 2.3.1.41
   H+ + Malonyl-acyl-carrierprotein- -> CO2 + Acetyl-ACP  (cytosol)
   Genes: contig_16_1865657_1864572

44. Acyl-[acyl-carrier-protein]:malonyl-[acyl-carrier-protein] C-acyltransferase (decarboxylating) (rxn05347_c0), EC 2.3.1.179, 2.3.1.41
   H+ + Malonyl-acyl-carrierprotein- + Acetyl-ACP -> CO2 + Acetoacetyl-ACP + ACP  (cytosol)
   Genes: contig_16_1865657_1864572

Genes: contig_16_231438_232364, contig_16_1866561_1865902, contig_16_1865657_1864572